Cardiolipin Biosynthesis CL(i-13:0/a-25:0/i-20:0/a-13:0) (SMP0056814, PW057735)

Organism: Homo sapiens
Category: Disease

Reactions
1. NADH + Dihydroxyacetone phosphate + Hydrogen Ion => NAD + Glycerol 3-phosphate; enzyme: Glycerol-3-phosphate dehydrogenase [NAD(+)], cytoplasmic (GPD1)
2. Isotridecanoyl-CoA + Glycerol 3-phosphate => Coenzyme A + LPA(i-13:0/0:0); enzyme: Glycerol-3-phosphate acyltransferase 1, mitochondrial (GPAM)
3. LPA(i-13:0/0:0) + Anteisopentacosanoyl-CoA => Coenzyme A + PA(i-13:0/a-25:0); enzyme: 1-acyl-sn-glycerol-3-phosphate acyltransferase epsilon (AGPAT5)
4. Cytidine triphosphate + PA(i-13:0/a-25:0) => CDP-DG(i-13:0/a-25:0) + Pyrophosphate; enzyme: Phosphatidate cytidylyltransferase 2 (CDS2); EC 2.7.7.41
5. CDP-DG(i-13:0/a-25:0) + Glycerol 3-phosphate => Cytidine monophosphate + PGP(i-13:0/a-25:0); enzyme: CDP-diacylglycerol--glycerol-3-phosphate 3-phosphatidyltransferase, mitochondrial (PGS1); EC 2.7.8.5
6. Water + PGP(i-13:0/a-25:0) => PG(i-13:0/a-25:0) + Phosphate; enzyme: Phosphatidylglycerophosphatase and protein-tyrosine phosphatase 1 (PTPMT1)
7. CDP-DG(i-20:0/a-13:0) + PG(i-13:0/a-25:0) => Cytidine monophosphate + CL(i-13:0/a-25:0/i-20:0/a-13:0); enzyme: Cardiolipin synthase (CRLS1)

Linked pathways
Glycolysis via Dihydroxyacetone phosphate

Proteins
Phosphatidate cytidylyltransferase 2 (CDS2, O95674); Cardiolipin synthase (CRLS1, Q9UJA2); CDP-diacylglycerol--glycerol-3-phosphate 3-phosphatidyltransferase, mitochondrial (PGS1, Q32NB8); Glycerol-3-phosphate acyltransferase 1, mitochondrial (GPAM, Q9HCL2); Glycerol-3-phosphate dehydrogenase [NAD(+)], cytoplasmic (GPD1, P21695); Phosphatidylglycerophosphatase and protein-tyrosine phosphatase 1 (PTPMT1, Q8WUK0); 1-acyl-sn-glycerol-3-phosphate acyltransferase epsilon (AGPAT5, Q9NUQ2)

Metabolites
Anteisopentacosanoyl-CoA; CDP-DG(i-13:0/a-25:0); CDP-DG(i-20:0/a-13:0); CL(i-13:0/a-25:0/i-20:0/a-13:0); Coenzyme A; Cytidine monophosphate; Cytidine triphosphate; Dihydroxyacetone phosphate; Glycerol 3-phosphate; Hydrogen Ion; Isotridecanoyl-CoA; LPA(i-13:0/0:0); NAD; NADH; PA(i-13:0/a-25:0); PG(i-13:0/a-25:0); PGP(i-13:0/a-25:0); Phosphate; Pyrophosphate; Water

Description
Cardiolipin (CL) is an important component of the inner mitochondrial membrane where it constitutes about 20% of the total lipid composition. It is essential for the optimal function of numerous enzymes that are involved in mitochondrial energy metabolism. (Wikipedia) Cardiolipin biosynthesis occurs mainly in the mitochondria, but there also exists an alternative synthesis route for CDP-diacylglycerol that takes place in the endoplasmic reticulum. This second route may supplement this pathway. All membrane-localized enzymes are coloured dark green in the image. First, dihydroxyacetone phosphate (or glycerone phosphate) from glycolysis is used by the cytosolic enzyme glycerol-3-phosphate dehydrogenase [NAD(+)] to synthesize sn-glycerol 3-phosphate. Second, the mitochondrial outer membrane enzyme glycerol-3-phosphate acyltransferase esterifies an acyl-group to the sn-1 position of sn-glycerol 3-phosphate to form 1-acyl-sn-glycerol 3-phosphate (lysophosphatidic acid or LPA). Third, the enzyme 1-acyl-sn-glycerol-3-phosphate acyltransferase converts LPA into phosphatidic acid (PA or 1,2-diacyl-sn-glycerol 3-phosphate) by esterifying an acyl-group to the sn-2 position of the glycerol backbone. PA is then transferred to the inner mitochondrial membrane to continue cardiolipin synthesis. Fourth, magnesium-dependent phosphatidate cytidylyltransferase catalyzes the conversion of PA into CDP-diacylglycerol. Fifth, CDP-diacylglycerol--glycerol-3-phosphate 3-phosphatidyltransferase synthesizes phosphatidylglycerophosphate (PGP). Sixth, phosphatidylglycerophosphatase and protein-tyrosine phosphatase dephosphorylates PGP to form phosphatidylglycerol (PG). Last, cardiolipin synthase catalyzes the synthesis of cardiolipin by transferring a phosphatidyl group from a second CDP-diacylglycerol to PG. It requires a divalent metal cation cofactor. Newly synthesized cardiolipins undergo remodeling, a process carried out by the enzyme tafazzin. A mutated tafazzin gene disrupts this post-synthetic remodeling and causes Barth syndrome (BTHS), an X-linked human disease (PMID: 16973164). BTHS patients seem to lack acyl specificity and consequently, many potential cardiolipin species can exist (PMID: 16226238).

References
PMID 16678169, PMID 21173190, PMID 22409430, PMID 18238778, PMID 16460752, PMID 24549054, PMID 7772607, PMID 14702039, PMID 17974005